Pathway: Microbial metabolism in diverse environments - Curtobacterium sp. SGAir0471 (part 2 of 2)
KEGG pathway cug01120
Organism: Curtobacterium sp. SGAir0471 (Prokaryotes > Bacteria > Actinomycetota > Curtobacterium)
Projected from a reference pathway through KEGG orthologs, so not all of it need apply to this organism.

## Further reactions
D-Fructose 6-phosphate <=> D-Fructose 1,6-bisphosphate. Diphosphate + D-Fructose 6-phosphate <=> Orthophosphate + D-Fructose 1,6-bisphosphate (R00764, EC 2.7.1.90). Catalysed by ATP-dependent phosphofructokinase / diphosphate-dependent phosphofructokinase: C1N91_00480.
D-Ribose 5-phosphate <=> 5-Phospho-alpha-D-ribose 1-diphosphate. ATP + D-Ribose 5-phosphate <=> AMP + 5-Phospho-alpha-D-ribose 1-diphosphate (R01049, EC 2.7.6.1). Catalysed by ribose-phosphate pyrophosphokinase: C1N91_03470, C1N91_14960.
L-Serine <=> O-Acetyl-L-serine. L-Serine + Acetyl-CoA <=> O-Acetyl-L-serine + CoA (R00586, EC 2.3.1.30). Catalysed by serine O-acetyltransferase: C1N91_02060, C1N91_11780.
Hydrogen sulfide + O-Acetyl-L-serine <=> Acetate + L-Cysteine. O-Acetyl-L-serine + Hydrogen sulfide <=> L-Cysteine + Acetate (R00897, EC 2.5.1.47). Catalysed by cysteine synthase: cysK (C1N91_11785).
L-Serine <=> 5,10-Methylenetetrahydromethanopterin. L-Serine + 5,6,7,8-Tetrahydromethanopterin <=> 5,10-Methylenetetrahydromethanopterin + Glycine + H2O (R09099, EC 2.1.2.1). Catalysed by glycine hydroxymethyltransferase: C1N91_14725.
2-Phospho-D-glycerate <=> 3-Phospho-D-glycerate (R01518, EC 5.4.2.11). Catalysed by 2,3-bisphosphoglycerate-dependent phosphoglycerate mutase: C1N91_14525.
alpha-D-Glucose 6-phosphate <=> beta-D-Fructose 6-phosphate (R02740, EC 5.3.1.9). Catalysed by glucose-6-phosphate isomerase: C1N91_13365.
3-Fumarylpyruvate <=> Fumarate + Pyruvate. 3-Fumarylpyruvate + H2O <=> Fumarate + Pyruvate (R01085, EC 3.7.1.20). Catalysed by fumarylpyruvate hydrolase: C1N91_01365.
2,3-Dihydroxytoluene <=> 2-Hydroxy-6-keto-2,4-heptadienoate. 2,3-Dihydroxytoluene + Oxygen <=> 2-Hydroxy-6-keto-2,4-heptadienoate (R04089, EC 1.13.11.2). Catalysed by catechol 2,3-dioxygenase: C1N91_02640.
Formaldehyde <=> Formate. Formaldehyde + NAD+ + H2O <=> Formate + NADH + H+ (R00604, EC 1.2.1.46). Catalysed by glutathione-independent formaldehyde dehydrogenase: fdhA (C1N91_13205).
D-Gluconic acid <=> 6-Phospho-D-gluconate. ATP + D-Gluconic acid <=> ADP + 6-Phospho-D-gluconate (R01737, EC 2.7.1.12). Catalysed by gluconokinase: C1N91_03500, C1N91_09470.
L-Aspartate 4-semialdehyde <=> (2S,4S)-4-Hydroxy-2,3,4,5-tetrahydrodipicolinate. L-Aspartate 4-semialdehyde + Pyruvate <=> (2S,4S)-4-Hydroxy-2,3,4,5-tetrahydrodipicolinate + H2O (R10147, EC 4.3.3.7). Catalysed by 4-hydroxy-tetrahydrodipicolinate synthase: dapA (C1N91_03075), dapA (C1N91_05255).
3-Oxopimeloyl-CoA <=> Glutaryl-CoA. 3-Oxopimeloyl-CoA + CoA <=> Glutaryl-CoA + Acetyl-CoA (R05586, EC 2.3.1.16). Catalysed by acetyl-CoA acyltransferase: C1N91_07165.
Urate <=> 5-Hydroxyisourate. Urate + Oxygen + H2O <=> 5-Hydroxyisourate + Hydrogen peroxide (R02106, EC 1.7.3.3). Catalysed by urate oxidase: pucL (C1N91_12385).
5-Hydroxyisourate <=> 5-Hydroxy-2-oxo-4-ureido-2,5-dihydro-1H-imidazole-5-carboxylate. 5-Hydroxyisourate + H2O <=> 5-Hydroxy-2-oxo-4-ureido-2,5-dihydro-1H-imidazole-5-carboxylate (R06601, EC 3.5.2.17). Catalysed by 5-hydroxyisourate hydrolase: C1N91_16060.
(S)-Allantoin <=> Allantoate. (S)-Allantoin + H2O <=> Allantoate (R02425, EC 3.5.2.5). Catalysed by allantoinase: allB (C1N91_11825).
Ammonia <=> L-Glutamine. ATP + L-Glutamate + Ammonia <=> ADP + Orthophosphate + L-Glutamine (R00253, EC 6.3.1.2). Catalysed by glutamine synthetase: glnA (C1N91_07005), glnA (C1N91_07030).
Allantoate <=> (S)-Ureidoglycine. Allantoate + H2O <=> (S)-Ureidoglycine + Ammonia + CO2 (R02423, EC 3.5.3.9). Catalysed by allantoate deiminase: C1N91_11815.
(S)-Allantoin <=> (R)(-)-Allantoin (R03925, EC 5.1.99.3). Catalysed by allantoin racemase: C1N91_11830.
1,3,7-Trimethyluric acid <=> 3,6,8-Trimethylallantoin. 1,3,7-Trimethyluric acid + Oxygen + 2 H2O <=> 3,6,8-Trimethylallantoin + CO2 + Hydrogen peroxide (R07981, EC 1.7.3.3). Catalysed by urate oxidase: pucL.
Acrylic acid <=> Acrylamide. Acrylic acid + Ammonia <=> Acrylamide + H2O (R05551, EC 3.5.1.4). Catalysed by amidase: C1N91_03110, C1N91_03915, C1N91_07460, C1N91_08475, C1N91_09355.
O-Succinyl-L-homoserine + Hydrogen sulfide <=> L-Homocysteine + Succinate (R01288, EC 2.5.1.48). Catalysed by cystathionine gamma-synthase: C1N91_11050.
Thiosulfate <=> Sulfite. Thiosulfate + Cyanide ion <=> Sulfite + Thiocyanate (R01931, EC 2.8.1.1). Catalysed by thiosulfate/3-mercaptopyruvate sulfurtransferase: C1N91_07220, C1N91_13060.
D-Glucose 1-phosphate <=> UDP-glucose. UTP + D-Glucose 1-phosphate <=> Diphosphate + UDP-glucose (R00289, EC 2.7.7.9). Catalysed by UTP--glucose-1-phosphate uridylyltransferase: galU (C1N91_14190).
UDP-glucose <=> UDP-glucuronate. UDP-glucose + H2O + 2 NAD+ <=> UDP-glucuronate + 2 NADH + 2 H+ (R00286, EC 1.1.1.22). Catalysed by UDPglucose 6-dehydrogenase: C1N91_07025, C1N91_07440, C1N91_10565.
O-Phospho-L-serine <=> L-Serine. O-Phospho-L-serine + H2O <=> L-Serine + Orthophosphate (R00582, EC 3.1.3.3). Catalysed by phosphoserine phosphatase: serB (C1N91_08540).
Ethanol <=> Acetaldehyde. Ethanol + NADP+ <=> Acetaldehyde + NADPH + H+ (R00746, EC 1.1.1.2). Catalysed by alcohol dehydrogenase (NADP+): C1N91_01710.
Ethanol <=> Acetaldehyde. Ethanol + NAD+ <=> Acetaldehyde + NADH + H+ (R00754, EC 1.1.1.1). Catalysed by alcohol dehydrogenase, propanol-preferring: C1N91_01190, C1N91_08315.
D-Fructose 1-phosphate <=> Glycerone phosphate. D-Fructose 1-phosphate <=> Glycerone phosphate + D-Glyceraldehyde (R02568, EC 4.1.2.13). Catalysed by fructose-bisphosphate aldolase, class II: C1N91_03785.
D-Glucose 1-phosphate <=> alpha-D-Glucose. D-Glucose 1-phosphate + H2O <=> alpha-D-Glucose + Orthophosphate (R00947, EC 3.1.3.10). Catalysed by glucose-1-phosphatase: C1N91_09200.
alpha-D-Glucose <=> beta-D-Glucose (R01602, EC 5.1.3.3). Catalysed by aldose 1-epimerase: C1N91_05020, C1N91_14695.
beta-D-Glucose <=> D-Glucono-1,5-lactone. beta-D-Glucose + NAD+ <=> D-Glucono-1,5-lactone + NADH + H+ (R01520, EC 1.1.1.47). Catalysed by glucose 1-dehydrogenase: C1N91_13715.
D-Glucono-1,5-lactone <=> D-Gluconic acid. D-Glucono-1,5-lactone + H2O <=> D-Gluconic acid (R01519, EC 3.1.1.17). Catalysed by gluconolactonase: C1N91_01105.
beta-D-Glucose <=> D-Glucono-1,5-lactone. beta-D-Glucose + NADP+ <=> D-Glucono-1,5-lactone + NADPH + H+ (R01521, EC 1.1.1.47). Catalysed by glucose 1-dehydrogenase: C1N91_13715.
beta-D-Glucose <=> beta-D-Glucose 6-phosphate. ATP + beta-D-Glucose <=> ADP + beta-D-Glucose 6-phosphate (R01600, EC 2.7.1.2). Catalysed by glucokinase: C1N91_08220; glucokinase: C1N91_00890, C1N91_02760, C1N91_06175.
beta-D-Glucose <=> beta-D-Glucose 6-phosphate. Polyphosphate + beta-D-Glucose <=> Polyphosphate + beta-D-Glucose 6-phosphate (R02187, EC 2.7.1.63). Catalysed by polyphosphate glucokinase: C1N91_06990.
alpha-D-Glucose <=> alpha-D-Glucose 6-phosphate. ATP + alpha-D-Glucose <=> ADP + alpha-D-Glucose 6-phosphate (R01786, EC 2.7.1.2). Catalysed by glucokinase: C1N91_08220; glucokinase: C1N91_00890, C1N91_02760, C1N91_06175.
alpha-D-Glucose <=> alpha-D-Glucose 6-phosphate. Polyphosphate + alpha-D-Glucose <=> Polyphosphate + alpha-D-Glucose 6-phosphate (R02189, EC 2.7.1.63). Catalysed by polyphosphate glucokinase: C1N91_06990.
D-Glucose 1-phosphate <=> alpha-D-Glucose 6-phosphate (R00959, EC 5.4.2.2). Catalysed by phosphoglucomutase: C1N91_02970.
myo-Inositol <=> 2,4,6/3,5-Pentahydroxycyclohexanone. myo-Inositol + NAD+ <=> 2,4,6/3,5-Pentahydroxycyclohexanone + NADH + H+ (R01183, EC 1.1.1.18). Catalysed by myo-inositol 2-dehydrogenase / D-chiro-inositol 1-dehydrogenase: C1N91_03830.
2,4,6/3,5-Pentahydroxycyclohexanone <=> 3D-3,5/4-Trihydroxycyclohexane-1,2-dione. 2,4,6/3,5-Pentahydroxycyclohexanone <=> 3D-3,5/4-Trihydroxycyclohexane-1,2-dione + H2O (R02782, EC 4.2.1.44). Catalysed by inosose dehydratase: C1N91_03825.
3D-3,5/4-Trihydroxycyclohexane-1,2-dione <=> 5-Deoxy-D-glucuronate. 3D-3,5/4-Trihydroxycyclohexane-1,2-dione + H2O <=> 5-Deoxy-D-glucuronate (R08603, EC 3.7.1.22). Catalysed by 3D-(3,5/4)-trihydroxycyclohexane-1,2-dione acylhydrolase (decyclizing): iolD (C1N91_03820).
5-Deoxy-D-glucuronate <=> 2-Deoxy-5-keto-D-gluconic acid (R08503, EC 5.3.1.30). Catalysed by 5-deoxy-glucuronate isomerase: iolB (C1N91_03815).
2-Deoxy-5-keto-D-gluconic acid <=> 2-Deoxy-5-keto-D-gluconic acid 6-phosphate. 2-Deoxy-5-keto-D-gluconic acid + ATP <=> 2-Deoxy-5-keto-D-gluconic acid 6-phosphate + ADP (R05661, EC 2.7.1.92). Catalysed by 5-dehydro-2-deoxygluconokinase: iolC (C1N91_03800).
Benzoyl phosphate <=> Benzoate. Benzoyl phosphate + H2O <=> Benzoate + Orthophosphate (R01421, EC 3.6.1.7). Catalysed by acylphosphatase: C1N91_11605.
Cholesterol <=> Cholest-4-en-3-one. Cholesterol + Oxygen <=> Cholest-4-en-3-one + Hydrogen peroxide (R01459, EC 1.1.3.6). Catalysed by cholesterol oxidase: C1N91_01885.
D-Glucuronate <=> D-Fructuronate (R01482, EC 5.3.1.12). Catalysed by glucuronate isomerase: C1N91_03530.
Pyridoxine <=> Pyridoxal. Pyridoxine + NADP+ <=> Pyridoxal + NADPH + H+ (R01708, EC 1.1.1.65). Catalysed by pyridoxine 4-dehydrogenase: C1N91_05475, C1N91_16090.
Pyridoxamine <=> Pyridoxal. Pyridoxamine + H2O + Oxygen <=> Pyridoxal + Ammonia + Hydrogen peroxide (R01710, EC 1.4.3.5). Catalysed by pyridoxamine 5'-phosphate oxidase: C1N91_12455.
Pyridoxine <=> Pyridoxal. Pyridoxine + Oxygen <=> Pyridoxal + Hydrogen peroxide (R01711, EC 1.4.3.5). Catalysed by pyridoxamine 5'-phosphate oxidase: C1N91_12455.
L-Homoserine <=> O-Phospho-L-homoserine. ATP + L-Homoserine <=> ADP + O-Phospho-L-homoserine (R01771, EC 2.7.1.39). Catalysed by homoserine kinase: C1N91_09220.
O-Phospho-L-homoserine <=> L-Threonine. O-Phospho-L-homoserine + H2O <=> L-Threonine + Orthophosphate (R01466, EC 4.2.3.1). Catalysed by threonine synthase: C1N91_09225.
L-Threonine <=> Glycine. L-Threonine <=> Glycine + Acetaldehyde (R00751, EC 4.1.2.48). Catalysed by threonine aldolase: C1N91_12035.
L-Homoserine <=> L-Aspartate 4-semialdehyde. L-Homoserine + NAD+ <=> L-Aspartate 4-semialdehyde + NADH + H+ (R01773, EC 1.1.1.3). Catalysed by homoserine dehydrogenase: C1N91_09230.
L-Homoserine <=> L-Aspartate 4-semialdehyde. L-Homoserine + NADP+ <=> L-Aspartate 4-semialdehyde + NADPH + H+ (R01775, EC 1.1.1.3). Catalysed by homoserine dehydrogenase: C1N91_09230.
L-Homoserine <=> O-Succinyl-L-homoserine. Succinyl-CoA + L-Homoserine <=> CoA + O-Succinyl-L-homoserine (R01777, EC 2.3.1.46). Catalysed by homoserine O-acetyltransferase/O-succinyltransferase: C1N91_09525.
D-Mannonate <=> D-Fructuronate. D-Mannonate + NAD+ <=> D-Fructuronate + NADH + H+ (R02454, EC 1.1.1.57). Catalysed by fructuronate reductase: C1N91_03570.
epsilon-Caprolactone <=> 6-Hydroxyhexanoic acid. epsilon-Caprolactone + H2O <=> 6-Hydroxyhexanoic acid (R03751, EC 3.1.1.17). Catalysed by gluconolactonase: C1N91_01105.
N-Succinyl-LL-2,6-diaminoheptanedioate <=> LL-2,6-Diaminoheptanedioate. N-Succinyl-LL-2,6-diaminoheptanedioate + H2O <=> Succinate + LL-2,6-Diaminoheptanedioate (R02734, EC 3.5.1.18). Catalysed by succinyl-diaminopimelate desuccinylase: C1N91_04085.
LL-2,6-Diaminoheptanedioate <=> meso-2,6-Diaminoheptanedioate (R02735, EC 5.1.1.7). Catalysed by diaminopimelate epimerase: C1N91_05325.
meso-2,6-Diaminoheptanedioate <=> L-Lysine. meso-2,6-Diaminoheptanedioate <=> L-Lysine + CO2 (R00451, EC 4.1.1.20). Catalysed by diaminopimelate decarboxylase: lysA (C1N91_09235).
D-Fructose <=> D-Fructose 1-phosphate. Protein N(pi)-phospho-L-histidine + D-Fructose <=> Protein histidine + D-Fructose 1-phosphate (R03232, EC 2.7.1.202). Catalysed by fructose PTS system EIIBC or EIIC component: C1N91_02220.
2-Carboxy-2,5-dihydro-5-oxofuran-2-acetate <=> 2-Oxo-2,3-dihydrofuran-5-acetate. 2-Carboxy-2,5-dihydro-5-oxofuran-2-acetate <=> 2-Oxo-2,3-dihydrofuran-5-acetate + CO2 (R03470, EC 4.1.1.44). Catalysed by 4-carboxymuconolactone decarboxylase: C1N91_16295.
D-Allose 6-phosphate <=> D-Allulose 6-phosphate (R09030, EC 5.3.1.6). Catalysed by ribose 5-phosphate isomerase B: C1N91_04685, C1N91_12005.
7-Methyl-3-oxo-6-octenoyl-CoA <=> 5-Methylhex-4-enoyl-CoA + Acetyl-CoA. 7-Methyl-3-oxo-6-octenoyl-CoA + CoA <=> 5-Methylhex-4-enoyl-CoA + Acetyl-CoA (R08091, EC 2.3.1.16). Catalysed by acetyl-CoA acyltransferase: C1N91_07165.
5-Methyl-3-oxo-4-hexenoyl-CoA <=> 3-Methylcrotonyl-CoA. 5-Methyl-3-oxo-4-hexenoyl-CoA + CoA <=> 3-Methylcrotonyl-CoA + Acetyl-CoA (R08095, EC 2.3.1.16). Catalysed by acetyl-CoA acyltransferase: C1N91_07165.
O-Phospho-L-serine <=> 3-Phosphonooxypyruvate. O-Phospho-L-serine + 2-Oxoglutarate <=> 3-Phosphonooxypyruvate + L-Glutamate (R04173, EC 2.6.1.52). Catalysed by phosphoserine aminotransferase: C1N91_14345.
2,3,4,5-Tetrahydrodipicolinate <=> (2S,4S)-4-Hydroxy-2,3,4,5-tetrahydrodipicolinate. 2,3,4,5-Tetrahydrodipicolinate + NAD+ + H2O <=> (2S,4S)-4-Hydroxy-2,3,4,5-tetrahydrodipicolinate + NADH + H+ (R04198, EC 1.17.1.8). Catalysed by 4-hydroxy-tetrahydrodipicolinate reductase: C1N91_05230.
2,3,4,5-Tetrahydrodipicolinate <=> (2S,4S)-4-Hydroxy-2,3,4,5-tetrahydrodipicolinate. 2,3,4,5-Tetrahydrodipicolinate + NADP+ + H2O <=> (2S,4S)-4-Hydroxy-2,3,4,5-tetrahydrodipicolinate + NADPH + H+ (R04199, EC 1.17.1.8). Catalysed by 4-hydroxy-tetrahydrodipicolinate reductase: C1N91_05230.
2,3,4,5-Tetrahydrodipicolinate <=> N-Succinyl-2-L-amino-6-oxoheptanedioate. Succinyl-CoA + 2,3,4,5-Tetrahydrodipicolinate + H2O <=> CoA + N-Succinyl-2-L-amino-6-oxoheptanedioate (R04365, EC 2.3.1.117). Catalysed by 2,3,4,5-tetrahydropyridine-2,6-dicarboxylate N-succinyltransferase: dapD (C1N91_04080).
N-Succinyl-LL-2,6-diaminoheptanedioate <=> N-Succinyl-2-L-amino-6-oxoheptanedioate. N-Succinyl-LL-2,6-diaminoheptanedioate + 2-Oxoglutarate <=> N-Succinyl-2-L-amino-6-oxoheptanedioate + L-Glutamate (R04475, EC 2.6.1.17). Catalysed by acetylornithine/N-succinyldiaminopimelate aminotransferase: C1N91_14090; N-succinyldiaminopimelate aminotransferase: C1N91_04225.
3-Sulfocatechol <=> 2-Hydroxymuconate. 3-Sulfocatechol + Oxygen + H2O <=> 2-Hydroxymuconate + Sulfite (R07795, EC 1.13.11.2). Catalysed by catechol 2,3-dioxygenase: C1N91_02640.
trans-3-Chloro-2-propene-1-ol <=> trans-3-Chloroallyl aldehyde. trans-3-Chloro-2-propene-1-ol + NAD+ <=> trans-3-Chloroallyl aldehyde + NADH + H+ (R05233, EC 1.1.1.1). Catalysed by alcohol dehydrogenase, propanol-preferring: C1N91_01190, C1N91_08315.
cis-3-Chloro-2-propene-1-ol <=> cis-3-Chloroallyl aldehyde. cis-3-Chloro-2-propene-1-ol + NAD+ <=> cis-3-Chloroallyl aldehyde + NADH + H+ (R05234, EC 1.1.1.1). Catalysed by alcohol dehydrogenase, propanol-preferring: C1N91_01190, C1N91_08315.
3-Vinylcatechol <=> 2-Hydroxy-6-oxoocta-2,4,7-trienoate. 3-Vinylcatechol + Oxygen <=> 2-Hydroxy-6-oxoocta-2,4,7-trienoate (R05404, EC 1.13.11.2). Catalysed by catechol 2,3-dioxygenase: C1N91_02640.
Benzoylacetyl-CoA <=> Benzoyl-CoA. Benzoylacetyl-CoA + CoA <=> Benzoyl-CoA + Acetyl-CoA (R05506, EC 2.3.1.16). Catalysed by acetyl-CoA acyltransferase: C1N91_07165.
Phenylpropanoate <=> cis-3-(Carboxy-ethyl)-3,5-cyclo-hexadiene-1,2-diol. Phenylpropanoate + Oxygen + NADH + H+ <=> cis-3-(Carboxy-ethyl)-3,5-cyclo-hexadiene-1,2-diol + NAD+ (R06782, EC 1.14.12.19). Catalysed by 3-phenylpropionate/trans-cinnamate dioxygenase ferredoxin reductase component: C1N91_01430; 3-phenylpropionate/trans-cinnamate dioxygenase ferredoxin component: C1N91_08585.
4-Chlorocatechol <=> 5-Chloro-2-hydroxymuconic semialdehyde. 4-Chlorocatechol + Oxygen <=> 5-Chloro-2-hydroxymuconic semialdehyde (R05406, EC 1.13.11.2). Catalysed by catechol 2,3-dioxygenase: C1N91_02640.
D-Mannonate <=> 2-Dehydro-3-deoxy-D-gluconate. D-Mannonate <=> 2-Dehydro-3-deoxy-D-gluconate + H2O (R05606, EC 4.2.1.8). Catalysed by mannonate dehydratase: C1N91_03575.
1-Hydroxymethylnaphthalene <=> 1-Naphthaldehyde. 1-Hydroxymethylnaphthalene + NAD+ <=> 1-Naphthaldehyde + NADH + H+ (R06917, EC 1.1.1.1). Catalysed by alcohol dehydrogenase, propanol-preferring: C1N91_01190, C1N91_08315.
(2-Naphthyl)methanol <=> 2-Naphthaldehyde. (2-Naphthyl)methanol + NAD+ <=> 2-Naphthaldehyde + NADH + H+ (R06927, EC 1.1.1.1). Catalysed by alcohol dehydrogenase, propanol-preferring: C1N91_01190, C1N91_08315.
2-Phenylacetamide <=> Phenylacetic acid. 2-Phenylacetamide + H2O <=> Phenylacetic acid + Ammonia (R02540, EC 3.5.1.4). Catalysed by amidase: C1N91_03110, C1N91_03915, C1N91_07460, C1N91_08475, C1N91_09355.
Benzamide <=> Benzoate. Benzamide + H2O <=> Benzoate + Ammonia (R05590, EC 3.5.1.4). Catalysed by amidase: C1N91_03110, C1N91_03915, C1N91_07460, C1N91_08475, C1N91_09355.
Trinitrotoluene <=> 4-Hydroxylamino-2,6-dinitrotoluene. Trinitrotoluene + 2 NADPH + 2 H+ <=> 4-Hydroxylamino-2,6-dinitrotoluene + 2 NADP+ + H2O (R08014, EC 1.-.-.-). Catalysed by N-ethylmaleimide reductase: C1N91_12375.
Trinitrotoluene <=> 4-Hydroxylamino-2,6-dinitrotoluene. Trinitrotoluene + 2 NADH + 2 H+ <=> 4-Hydroxylamino-2,6-dinitrotoluene + 2 NAD+ + H2O (R08017, EC 1.-.-.-). Catalysed by N-ethylmaleimide reductase: C1N91_12375.
Trinitrotoluene <=> 2-Hydroxylamino-4,6-dinitrotoluene. Trinitrotoluene + 2 NADH + 2 H+ <=> 2-Hydroxylamino-4,6-dinitrotoluene + 2 NAD+ + H2O (R08042, EC 1.-.-.-). Catalysed by N-ethylmaleimide reductase: C1N91_12375.
1D-chiro-Inositol <=> 1-Keto-D-chiro-inositol. 1D-chiro-Inositol + NAD+ <=> 1-Keto-D-chiro-inositol + NADH + H+ (R09951, EC 1.1.1.369). Catalysed by myo-inositol 2-dehydrogenase / D-chiro-inositol 1-dehydrogenase: C1N91_03830.
Methanesulfonic acid <=> Sulfite. Methanesulfonic acid + Reduced FMN + Oxygen <=> FMN + Sulfite + H2O + Formaldehyde (R10206, EC 1.14.14.34, 1.14.14.5). Catalysed by FMN reductase: C1N91_05190, C1N91_11565.
3,24-Dioxocholest-4-en-26-oyl-CoA <=> 3-Oxochol-4-en-24-oyl-CoA. 3,24-Dioxocholest-4-en-26-oyl-CoA + CoA <=> 3-Oxochol-4-en-24-oyl-CoA + Propanoyl-CoA (R13467, EC 2.3.1.16). Catalysed by acetyl-CoA acyltransferase: C1N91_07165.
3,22-Dioxochol-4-en-24-oyl-CoA <=> 3-Oxopregnene-20-carboxyl-CoA. 3,22-Dioxochol-4-en-24-oyl-CoA + CoA <=> 3-Oxopregnene-20-carboxyl-CoA + Acetyl-CoA (R13471, EC 2.3.1.16). Catalysed by acetyl-CoA acyltransferase: C1N91_07165.
3-[(3aS,4S,5R,7aS)-5-Hydroxy-7a-methyl-1-oxooctahydro-1H-inden-4-yl]-3-oxopropanoyl-CoA <=> (3aS,4S,5R,7aS)-5-Hydroxy-7a-methyl-1-oxooctahydro-1H-indene-4-carboxyl-CoA + Acetyl-CoA. 3-[(3aS,4S,5R,7aS)-5-Hydroxy-7a-methyl-1-oxooctahydro-1H-inden-4-yl]-3-oxopropanoyl-CoA + CoA <=> (3aS,4S,5R,7aS)-5-Hydroxy-7a-methyl-1-oxooctahydro-1H-indene-4-carboxyl-CoA + Acetyl-CoA (R13479, EC 2.3.1.16). Catalysed by acetyl-CoA acyltransferase: C1N91_07165.
9-Carboxy-6-methyl-3,7-dioxononanoyl-CoA <=> 7-Carboxy-4-methyl-5-oxoheptanoyl-CoA. 9-Carboxy-6-methyl-3,7-dioxononanoyl-CoA + CoA <=> 7-Carboxy-4-methyl-5-oxoheptanoyl-CoA + Acetyl-CoA (R13483, EC 2.3.1.16). Catalysed by acetyl-CoA acyltransferase: C1N91_07165.

## Other genes on the map
C1N91_12995: LLM class flavin-dependent oxidoreductase [K17228; EC 1.14.14.35]

## Modules complete in this genome
Formaldehyde assimilation, ribulose monophosphate pathway (M00345)
Pentose phosphate pathway (Pentose phosphate cycle) (M00004)
Pentose phosphate pathway, oxidative phase, glucose-6P => ribulose-5P (M00006)
Pentose phosphate pathway, non-oxidative phase, fructose-6P => ribose-5P (M00007)
Phosphate acetyltransferase-acetate kinase pathway, acetyl-CoA => acetate (M00579)
